One subsystem of Path2Models BMID000000142763, a genome-scale metabolic model of Thermoplasmatales archaeon BRNA1: 2 reactions and 2 genes.
The model assigns no subsystems; reactions are grouped by the KEGG pathway of their KEGG reaction, so a group may be only a fragment of its pathway. Arrows are two-way because the pipeline did not curate directions.

1. butanoyl-CoA:acetyl-CoA C-butanoyltransferase, EC 2.3.1.155, 2.3.1.16, 2.3.1.9
   CoA + 3-oxohexanoyl-CoA <=> acetyl-CoA(4-) + butanoyl-CoA  (intracellular)
   Genes: TALC_00595 or TALC_01574
   KEGG R01177

2. Acetyl-CoA:acetyl-CoA C-acetyltransferase, EC 2.3.1.16, 2.3.1.9
   CoA + acetoacetyl-CoA(4-) <=> 2 acetyl-CoA(4-)  (intracellular)
   Genes: TALC_00595 or TALC_01574
   KEGG R00238

Subsystem: Fatty acid degradation